One subsystem of 2025-01-21-gap-filled-all-independent (C-CoMP-STC/GEM-mit1002), a genome-scale metabolic model of an organism or community that the file does not name: 5 reactions and 5 genes.
The model file names no subsystems; reactions are grouped by the subsystem or pathway that their identifiers have in BiGG, VMH, KEGG or MetaCyc, so a group may be only a fragment of its pathway.

reaction | equation | compartment | EC | gene rule | PMID
Catechol:oxygen 2,3-oxidoreductase(decyclizing) | O2 + Catechol -> H+ + 2-Hydroxymuconic semialdehyde | cytosol | 1.13.11.2 | 2013_gene | -
2-hydroxymuconate-semialdehyde formylhydrolase | Formate + H+ + Oxopent-4-enoate <-> H2O + 2-Hydroxymuconic semialdehyde | cytosol | 3.7.1.9 | 2015_gene | -
4-Carboxymethylbut-3-en-4-olide enol-lactonohydrolase | H2O + 3-oxoadipate-enol-lactone -> H+ + 3-Oxoadipate | cytosol | 3.1.1.24 | 3757_gene | -
4-oxalocrotonate tautomerase | 2-Hydroxymuconate -> 4-Oxalocrotonate | cytosol | 5.3.2.6, 5.3.2.- | 2020_gene | -
4-Oxalocrotonate carboxy-lyase | H+ + 4-Oxalocrotonate -> CO2 + Oxopent-4-enoate | cytosol | 4.1.1.77 | 2019_gene | -

Subsystem: Benzoate degradation